Reactions with no subsystem in an organism or community that the file does not name
Subsystem of NT5011 (franciscozorrilla/melanie_screen_GEMs), a genome-scale metabolic model of an organism or community that the file does not name. It holds 21 reactions and 17 genes.

1. Alcohol dehydrogenase (ethanol, NADP), EC 1.1.1.71
   Acetaldehyde + H+ + NADPH => Ethanol + NADP+  (cytosol)
   Genes: NZ_LR027880_1_784

2. Alcohol dehydrogenase (butanol) NADP depnedent, EC 1.1.1, 1.1.1.-, 1.1.1.1
   NADP+ + Butanol => Butanal + H+ + NADPH  (cytosol)
   Genes: NZ_LR027880_1_2619

3. LL-diaminopimelate aminotransferase, EC 2.6.1.83
   LL-2,6-Diaminoheptanedioate + 2-Oxoglutarate => L-Glutamate + H+ + H2O + 2,3,4,5-Tetrahydrodipicolinate  (cytosol)
   Genes: NZ_LR027880_1_3020

4. Biomass reaction
   0.000215957 10-Formyltetrahydrofolate + 0.497466 L-Alanine + 0.000215957 S-Adenosyl-L-methionine + 0.286451 L-Arginine + 0.233442 L-Asparagine + 0.233442 L-Aspartate + 52.4155 ATP + 0.00504062 Calcium + 0.00504062 Chloride + 0.000557809 CoA + 9.68419e-05 Co2+ + 0.129292 CTP + 0.000686609 Cu2+ + 0.0886878 L-Cysteine + 0.0253397 DATP + 0.0261638 DCTP + 0.0261638 DGTP + 0.0253397 DTTP + 0.000215957 FAD + 0.00650293 Fe2+ + 0.00756142 Fe3+ + 0.254849 L-Glutamine + 0.254849 L-Glutamate + 0.59329 Glycine + 0.208303 GTP + 47.0666 H2O + 0.0917461 L-Histidine + 0.281354 L-Isoleucine + 0.189029 Potassium + 0.436303 L-Leucine + 0.332324 L-Lysine + 0.148832 L-Methionine + 0.00840103 Magnesium + 0.000215957 5,10-Methylenetetrahydrofolate + 0.000669178 Mn2+ + 9.68419e-05 Menaquinol 8 + 0.00177318 NAD+ + 0.000432883 NADP+ + 0.179414 L-Phenylalanine + 0.214074 L-Proline + 0.000215957 Pyridoxal 5'-phosphate + 0.000215957 Riboflavin + 0.208977 L-Serine + 0.004201 Sulfate + 0.000215957 5,6,7,8-Tetrahydrofolate + 0.000215957 Thiamine diphosphate + 0.245675 L-Threonine + 0.0550478 L-Tryptophan + 0.133541 L-Tyrosine + 0.0968419 Undecaprenyl-diphospho-N-acetylmuramoyl-(N-acetylglucosamine)-L-ala-D-glu-meso-2,6-diaminopimeloyl-D-ala-D-ala + 0.139553 UTP + 0.409798 L-Valine + 0.000330231 Zinc => 52.2462 ADP + 52.2462 H+ + 52.242 Phosphate + 0.749462 Diphosphate  (cytosol)

5. 3 hydroxyacyl CoA dehydratase  3 hydroxydodecanoyl CoA
   (S)-3-Hydroxydodecanoyl-CoA <=> H2O + Trans Dodec 2 enoyl CoA  (cytosol)

6. Flavodoxin reductase (NADPH), EC 1.19.1.1, 1.19.1.
   H+ + NADPH + Flavodoxin (oxidized) - obsolete => NADP+ + Flavodoxin (reduced) - obsolete  (cytosol)

7. Glutathione peroxidase
   Oxidized glutathione + 2 H2O <=> 2 Reduced glutathione + Hydrogen peroxide  (extracellular space)
   Genes: NZ_LR027880_1_242

8. 3 hydroxyacyl CoA dehydrogenase  acetoacetyl CoA
   Acetoacetyl-CoA + H+ + NADH <=> NAD+ + S 3 Hydroxybutyryl CoA  (cytosol)
   Genes: NZ_LR027880_1_614

9. 3 hydroxyacyl CoA dehydratase  3 hydroxybutanoyl CoA
   S 3 Hydroxybutyryl CoA <=> Crotonoyl-CoA + H2O  (cytosol)

10. Acetohydroxy acid isomeroreductase, EC 1.1.1.86
   (S)-2-Acetolactate + H+ + NADPH => (R)-2,3-Dihydroxy-3-methylbutanoate + NADP+  (cytosol)
   Genes: NZ_LR027880_1_1765

11. NADH oxidase, EC 1.6.3.3
   H+ + NADH + O2 => Hydrogen peroxide + NAD+  (cytosol)
   Genes: NZ_LR027880_1_109 and NZ_LR027880_1_110

12. Phosphoglycerate mutase, EC 5.4.2.12
   3-Phospho-D-glycerate <=> D-Glycerate 2-phosphate  (cytosol)
   Genes: NZ_LR027880_1_1258

13. SCYSSL
   2 Reduced glutathione + S-Sulfo-L-cysteine <=> L-Cysteine + Oxidized glutathione + H+ + Sulfite  (cytosol)

14. Cysteine lyase (nadph)
   L-Cysteine + H+ + NADPH => L-Alanine + Hydrogen sulfide + NADP+  (cytosol)
   Genes: NZ_LR027880_1_378

15. Oxygen Independent coproporphyrinogen-III oxidase
   2 S-Adenosyl-L-methionine + Coproporphyrinogen III + 2 NADPH + 2 Ferredoxin (oxidized form 4:2) => 2 CO2 + 2 5'-Deoxyadenosine + 2 H+ + 2 L-Methionine + 2 NADP+ + Protoporphyrinogen IX + 2 Ferredoxin (reduced form 4:2)  (cytosol)
   Genes: NZ_LR027880_1_2638

16. Ferredoxin : nadp reductase
   H+ + NADH + 2 NADP+ + Ferredoxin (reduced form 4:2) => NAD+ + 2 NADPH + Ferredoxin (oxidized form 4:2)  (cytosol)
   Genes: NZ_LR027880_1_1580

17. Pyruvate synthase
   CoA + Pyruvate + Ferredoxin (oxidized form 4:2) <=> Acetyl-CoA + CO2 + H+ + Ferredoxin (reduced form 4:2)  (cytosol)
   Genes: NZ_LR027880_1_2655 or NZ_LR027880_1_55

18. Nitrogenase
   16 ATP + 16 H2O + 4 Ferredoxin (reduced form 4:2) + Nitrogen => 16 ADP + 6 H+ + H2 + 2 Ammonium + 16 Phosphate + 4 Ferredoxin (oxidized form 4:2)  (cytosol)
   Genes: NZ_LR027880_1_2027 or NZ_LR027880_1_2613

19. Cystathionine g lyase
   H2O + L Cystathionine => 2-Oxobutanoate + L-Cysteine + Ammonium  (cytosol)
   Genes: NZ_LR027880_1_2646

20. Cystathionine b lyase
   H2O + L Cystathionine => L-Homocysteine + Ammonium + Pyruvate  (cytosol)
   Genes: NZ_LR027880_1_2646

21. Cystathionine b synthase
   L-Homocysteine + L-Serine => H2O + L Cystathionine  (cytosol)